CHOLESTEROL METABOLISM in an organism or community that the file does not name
Subsystem of reduced_model_S29 (LewisLabUCSD/iCHO3K), a genome-scale metabolic model of an organism or community that the file does not name. It holds 181 reactions and 31 genes.

1. Dimethylallyltranstransferase (DMATT), EC 2.5.1.1
   dimethylallyl diphosphate + isopentenyl diphosphate -> diphosphate + geranyl diphosphate  (cytosol)
   Genes: Ggps1

2. GAUGE-R02003
   isopentenyl diphosphate [cytosol] + geranyl diphosphate [cytosol] <-> diphosphate [mitochondrion] + farnesyl diphosphate [cytosol]
   Genes: Fdps or Ggps1

3. Farnesyl-Diphosphate:Farnesyl-Diphosphate Farnesyltransferase (HMR_1465)
   diphosphate + presqualene diphosphate <-> 2 farnesyl diphosphate  (cytosol)
   Genes: Fdft1

4. RE3372 (RE3372C)
   dimethylallyl diphosphate + farnesyl diphosphate <-> diphosphate + trans,trans,cis-geranyl-geranyl-pp  (cytosol)

5. farnesyltranstransferase (FRTT), EC 2.5.1.29
   isopentenyl diphosphate + farnesyl diphosphate -> diphosphate + trans,trans,cis-geranyl-geranyl-pp  (cytosol)
   Genes: Ggps1

6. Geranyltranstransferase (GRTT), EC 2.5.1.10
   isopentenyl diphosphate + geranyl diphosphate -> diphosphate + farnesyl diphosphate  (cytosol)
   Genes: Ggps1

7. Hydroxymethylglutaryl CoA synthase (ir) (HMGCOASi)
   h2o + acetyl-coa + acetoacetyl-coa -> H+ + CoA + hydroxymethylglutaryl coa c27h39n7o20p3s  (cytosol)
   Genes: Hmgcs1

8. hydroxymethylglutaryl-CoA lyase (HMGLm), EC 4.1.3.4
   hydroxymethylglutaryl coa c27h39n7o20p3s -> acetyl-coa + acetoacetate  (mitochondrion)
   Genes: Hmgcl

9. hydroxymethylglutaryl-CoA lyase (HMGLx), EC 4.1.3.4
   hydroxymethylglutaryl coa c27h39n7o20p3s -> acetyl-coa + acetoacetate  (peroxisome)
   Genes: Hmgcl

10. acetyl-CoA C-acetyltransferase, mitochondrial (ACACT1x), EC 2.3.1.9
   2 acetyl-coa -> CoA + acetoacetyl-coa  (peroxisome)
   Genes: Acat1

11. (S)-3-Hydroxy-3-methylglutaryl-CoA acetoacetyl-CoA-lyase (CoA-acetylating) Synthesis and degradation of ketone bodies / Valine, leucine and isoleucine degradation / Butanoate metabolism EC:2.3.3.10 (r0463)
   H+ + CoA + hydroxymethylglutaryl coa c27h39n7o20p3s <-> h2o + acetyl-coa + acetoacetyl-coa  (peroxisome)
   Genes: Hmgcs1

12. Presqualene-Diphosphate Diphosphate-Lyase (Reducing, Squalene-Forming) (HMR_1467)
   H+ + NADPH + presqualene diphosphate -> diphosphate + NADP+ + squalene  (cytosol)
   Genes: Fdft1

13. Squalene, NADPH:Oxygen Oxidoreductase (2, 3-Epoxidizing) (HMR_1470)
   H+ + o2 + NADPH + squalene -> h2o + NADP+ + squalene 2,3-epoxide  (cytosol)
   Genes: Sqle

14. (S)-2, 3-Epoxysqualene Mutase (Cyclizing, Lanosterol-Forming) (HMR_1473)
   squalene 2,3-epoxide -> lanosterol  (cytosol)
   Genes: Lss

15. Sterol 14Alpha-Demethylase (HMR_1477)
   H+ + o2 + NADPH + lanosterol -> h2o + NADP+ + 4,4-dimethyl-14alpha-hydroxymethyl-5alpha-cholesta-8,24-dien-3beta-ol  (cytosol)
   Genes: LOC100762189

16. Sterol 14Alpha-Demethylase (HMR_1478)
   H+ + o2 + NADPH + 4,4-dimethyl-14alpha-hydroxymethyl-5alpha-cholesta-8,24-dien-3beta-ol -> 2 h2o + NADP+ + 4,4-dimethyl-14alpha-formyl-5alpha-cholesta-8,24-dien-3beta-ol  (cytosol)
   Genes: LOC100762189

17. Sterol 14Alpha-Demethylase (HMR_1479)
   o2 + NADPH + 4,4-dimethyl-14alpha-formyl-5alpha-cholesta-8,24-dien-3beta-ol -> h2o + formate + NADP+ + 4,4-dimethyl-5alpha-cholesta-8,14,24-trien-3beta-ol  (cytosol)
   Genes: LOC100762189

18. 4, 4-Dimethyl-5A-Cholesta-8, 24-Dien-3B-Ol:NADP+ D14-Oxidoreductase (HMR_1484)
   H+ + NADPH + 4,4-dimethyl-5alpha-cholesta-8,14,24-trien-3beta-ol -> NADP+ + 14-demethyllanosterol  (cytosol)
   Genes: Lbr or Tm7sf2

19. Methylsterol Monooxygenase (HMR_1490)
   H+ + o2 + NADPH + 14-demethyllanosterol -> h2o + NADP+ + 4'-hydroxymethyl-4'-methyl-5'-cholesta-8,24-dien-3'-ol  (cytosol)
   Genes: Msmo1 or Faxdc2

20. Methylsterol Monooxygenase (HMR_1493)
   H+ + o2 + NADPH + 4'-hydroxymethyl-4'-methyl-5'-cholesta-8,24-dien-3'-ol -> 2 h2o + NADP+ + 4'-formyl-4'-methyl-5'-cholesta-8,24-dien-3'-ol  (cytosol)
   Genes: Msmo1 or Faxdc2

21. Methylsterol Monooxygenase (HMR_1494)
   H+ + o2 + NADPH + 4'-formyl-4'-methyl-5'-cholesta-8,24-dien-3'-ol -> h2o + NADP+ + 4alpha-methylzymosterol-4-carboxylate  (cytosol)
   Genes: Msmo1 or Faxdc2

22. 3Beta-Hydroxysteroid-4Alpha-Carboxylate 3-Dehydrogenase (Decarboxylating) (HMR_1495)
   NADP+ + 4alpha-methylzymosterol-4-carboxylate -> H+ + co2 + NADPH + 3-keto-4-methylzymosterol  (cytosol)
   Genes: Nsdhl

23. 3Beta-Hydroxysteroid 3-Dehydrogenase (HMR_1500)
   H+ + NADPH + 3-keto-4-methylzymosterol <-> NADP+ + 4alpha-methylzymosterol  (cytosol)
   Genes: Hsd17b7

24. Methylsterol Monooxygenase (HMR_1502)
   H+ + o2 + NADPH + 4alpha-methylzymosterol -> h2o + NADP+ + 4'-hydroxymethyl-5'-cholesta-8,24-dien-3'-ol  (cytosol)
   Genes: Msmo1 or Faxdc2

25. Methylsterol Monooxygenase (HMR_1503)
   H+ + o2 + NADPH + 4'-hydroxymethyl-5'-cholesta-8,24-dien-3'-ol -> 2 h2o + NADP+ + 4'-formyl-5'-cholesta-8,24-dien-3'-ol  (cytosol)
   Genes: Msmo1 or Faxdc2

26. Methylsterol Monooxygenase (HMR_1504)
   H+ + o2 + NADPH + 4'-formyl-5'-cholesta-8,24-dien-3'-ol -> h2o + NADP+ + 4'-carboxy-5'-cholesta-8,24-dien-3'-ol  (cytosol)
   Genes: Msmo1 or Faxdc2

27. 3Beta-Hydroxysteroid-4Alpha-Carboxylate 3-Dehydrogenase (Decarboxylating) (HMR_1505)
   NADP+ + 4'-carboxy-5'-cholesta-8,24-dien-3'-ol -> H+ + co2 + NADPH + 5alpha-Cholesta-8,24-dien-3-one  (cytosol)
   Genes: Nsdhl

28. 3Beta-Hydroxysteroid 3-Dehydrogenase (HMR_1509)
   H+ + NADPH + 5alpha-Cholesta-8,24-dien-3-one -> NADP+ + zymosterol c27h44o  (cytosol)
   Genes: Hsd17b7

29. Cholestenol Delta-Isomerase (HMR_1512)
   zymosterol c27h44o -> 5alpha-cholesta-7,24-dien-3beta-ol  (cytosol)
   Genes: Ebp

30. HMR 1516 (HMR_1516)
   H+ + o2 + NADPH + 5alpha-cholesta-7,24-dien-3beta-ol -> 2 h2o + NADP+ + 7-dehydrodesmosterol  (cytosol)
   Genes: Sc5d

31. GapFill-R07507
   H+ + NADPH + 7-dehydrodesmosterol <-> NADP+ + cholesta-5,7-dien-3beta-ol  (cytosol)
   Genes: Dhcr24

32. GapFill-R07215 (HMR_1558)
   H+ + o2 + NADPH + 5alpha-cholest-7-en-3beta-ol <-> 2 h2o + NADP+ + cholesta-5,7-dien-3beta-ol  (cytosol)
   Genes: Sc5d

33. Cholesterol:NADP+ Delta7-Oxidoreductase (HMR_1565)
   H+ + NADPH + cholesta-5,7-dien-3beta-ol -> NADP+ + chsterol c  (cytosol)
   Genes: Dhcr7

34. esterification of cholesterol to cholesterol ester within enterocytes (CHOLESACATc)
   chsterol c + rtotalcoa c -> CoA + cholesterol ester  (cytosol)
   Genes: Soat1 or Soat2

35. sterol O-acyltransferase (acyl-Coenzyme A: cholesterol acyltransferase) 1 (SOAT11)
   chsterol c + R group 1 Coenzyme A -> CoA + cholesterol ester  (cytosol)
   Genes: Soat1 or Soat2

36. sterol O-acyltransferase (acyl-Coenzyme A: cholesterol acyltransferase) 1 (SOAT12)
   chsterol c + r group 2 coenzyme a -> CoA + cholesterol ester  (cytosol)
   Genes: Soat1 or Soat2

37. 3Beta-Hydroxysteroid-4Alpha-Carboxylate 3-Dehydrogenase (Decarboxylating) (HMR_1496)
   NAD+ + 4alpha-methylzymosterol-4-carboxylate -> H+ + NADH + co2 + 3-keto-4-methylzymosterol  (cytosol)
   Genes: Nsdhl

38. Cytochrome P450 Lanosterol 14-Alpha-Demethylase (NADP) (LNS14DM)
   2 H+ + 3 o2 + 3 NADPH + lanosterol -> 4 h2o + formate + 3 NADP+ + 4,4-dimethyl-5alpha-cholesta-8,14,24-trien-3beta-ol  (cytosol)
   Genes: LOC100762189

39. RE2407C
   H+ + NADPH + lanosterol <-> NADP+ + 24,25-dihydrolanosterol  (cytosol)

40. Sterol 14Alpha-Demethylase (HMR_1536)
   H+ + o2 + NADPH + 24,25-dihydrolanosterol -> h2o + NADP+ + 4,4-dimethyl-14alpha-hydroxymethyl-5alpha-cholest-8-en-3beta-ol  (cytosol)
   Genes: LOC100762189

41. Sterol 14Alpha-Demethylase (HMR_1538)
   H+ + o2 + NADPH + 4,4-dimethyl-14alpha-hydroxymethyl-5alpha-cholest-8-en-3beta-ol -> 2 h2o + NADP+ + 4,4-dimethyl-14alpha-formyl-5alpha-cholest-8-en-3beta-ol  (cytosol)
   Genes: LOC100762189

42. Sterol 14Alpha-Demethylase (HMR_1539)
   o2 + NADPH + 4,4-dimethyl-14alpha-formyl-5alpha-cholest-8-en-3beta-ol -> h2o + formate + NADP+ + 4,4-dimethyl-5alpha-cholesta-8,14-dien-3beta-ol  (cytosol)
   Genes: LOC100762189

43. Delta14-Sterol Reductase (HMR_1540)
   H+ + NADPH + 4,4-dimethyl-5alpha-cholesta-8,14-dien-3beta-ol -> NADP+ + 4,4-dimethylcholesta-8(9)-en-3beta-ol  (cytosol)
   Genes: Lbr or Tm7sf2

44. Methylsterol Monooxygenase (HMR_1543)
   H+ + o2 + NADPH + 4,4-dimethylcholesta-8(9)-en-3beta-ol -> h2o + NADP+ + 4'-hydroxymethyl-4'-methyl-5'-cholesta-8-en-3'-ol  (cytosol)
   Genes: Msmo1 or Faxdc2

45. Methylsterol Monooxygenase (HMR_1544)
   H+ + o2 + NADPH + 4'-hydroxymethyl-4'-methyl-5'-cholesta-8-en-3'-ol -> 2 h2o + NADP+ + 4'-formyl-4'-methyl-5'-cholesta-8-en-3'-ol  (cytosol)
   Genes: Msmo1 or Faxdc2

46. Methylsterol Monooxygenase (HMR_1545)
   H+ + o2 + NADPH + 4'-formyl-4'-methyl-5'-cholesta-8-en-3'-ol -> h2o + NADP+ + 4'-carboxy-4'-methyl-5'-cholesta-8-en-3'-ol  (cytosol)
   Genes: Msmo1 or Faxdc2

47. 3Beta-Hydroxysteroid-4Alpha-Carboxylate 3-Dehydrogenase (Decarboxylating) (HMR_1546)
   NADP+ + 4'-carboxy-4'-methyl-5'-cholesta-8-en-3'-ol -> H+ + co2 + NADPH + 4'-methyl-5'-cholesta-8-en-3-one  (cytosol)
   Genes: Nsdhl

48. 3Beta-Hydroxysteroid 3-Dehydrogenase (HMR_1547)
   H+ + NADPH + 4'-methyl-5'-cholesta-8-en-3-one -> NADP+ + 4'-methyl-cholesta-8-enol  (cytosol)
   Genes: Hsd17b7

49. Methylsterol Monooxygenase (HMR_1548)
   H+ + o2 + NADPH + 4'-methyl-cholesta-8-enol -> h2o + NADP+ + 4alpha-hydroxymethyl-5alpha-cholesta-8-en-3beta-ol  (cytosol)
   Genes: Msmo1 or Faxdc2

50. Methylsterol Monooxygenase (HMR_1549)
   H+ + o2 + NADPH + 4alpha-hydroxymethyl-5alpha-cholesta-8-en-3beta-ol -> 2 h2o + NADP+ + 4alpha-formyl-5alpha-cholesta-8-en-3beta-ol  (cytosol)
   Genes: Msmo1 or Faxdc2

51. Methylsterol Monooxygenase (HMR_1550)
   H+ + o2 + NADPH + 4alpha-formyl-5alpha-cholesta-8-en-3beta-ol -> h2o + NADP+ + 4'-carboxy-5'-cholesta-8-en-3'-ol  (cytosol)
   Genes: Msmo1 or Faxdc2

52. 3Beta-Hydroxysteroid-4Alpha-Carboxylate 3-Dehydrogenase (Decarboxylating) (HMR_1551)
   NADP+ + 4'-carboxy-5'-cholesta-8-en-3'-ol -> H+ + co2 + NADPH + 5alpha-cholest-8-en-3-one  (cytosol)
   Genes: Nsdhl

53. 3Beta-Hydroxysteroid 3-Dehydrogenase (HMR_1552)
   H+ + NADPH + 5alpha-cholest-8-en-3-one -> NADP+ + 5alpha-cholest-8-en-3beta-ol  (cytosol)
   Genes: Hsd17b7

54. RE3136 (RE3136C)
   5alpha-cholest-8-en-3beta-ol <-> 5alpha-cholest-7-en-3beta-ol  (cytosol)
   Genes: Ebp

55. HMR 1557 (HMR_1557)
   H+ + NADH + o2 + 5alpha-cholest-7-en-3beta-ol -> 2 h2o + NAD+ + cholesta-5,7-dien-3beta-ol  (cytosol)
   Genes: Sc5d

56. Lecithin-cholesterol acyltransferase (LCAT_POOL)
   chsterol c + phosphatidylcholine -> lysophosphatidylcholine + cholesterol ester  (extracellular space)
   Genes: Lcat

57. mevalonate kinase (atp) (MEVK1x), EC 2.7.1.36
   atp c10h12n5o13p3 + (r)-mevalonate; 3,5-dihydroxy-3-methylvaleric acid -> H+ + adp c10h12n5o10p2 + r 5 phosphomevalonate c6h10o7p  (peroxisome)
   Genes: Mvk

58. phosphomevalonate kinase (PMEVKx), EC 2.7.4.2
   atp c10h12n5o13p3 + r 5 phosphomevalonate c6h10o7p -> r 5 diphosphomevalonate c6h10o10p2 + adp c10h12n5o10p2  (peroxisome)
   Genes: Pmvk

59. diphosphomevalonate decarboxylase (DPMVDx), EC 4.1.1.33
   r 5 diphosphomevalonate c6h10o10p2 + atp c10h12n5o13p3 -> co2 + isopentenyl diphosphate + adp c10h12n5o10p2 + phosphate  (peroxisome)
   Genes: Mvd

60. dimethylallyltranstransferase (DMATTx), EC 2.5.1.1
   dimethylallyl diphosphate + isopentenyl diphosphate -> geranyl diphosphate + diphosphate  (peroxisome)
   Genes: Fdps

61. geranyltranstransferase (GRTTx), EC 2.5.1.10
   isopentenyl diphosphate + geranyl diphosphate -> diphosphate + farnesyl diphosphate  (peroxisome)
   Genes: Fdps

62. isopentenyl-diphosphate D-isomerase (IPDDIx), EC 5.3.3.2
   isopentenyl diphosphate <-> dimethylallyl diphosphate  (peroxisome)
   Genes: Idi1 or Idi2

63. cholesterol monooxygenase (P450SCC1m), EC 1.14.15.6
   H+ + o2 + NADPH + chsterol c -> h2o + NADP+ + 20-hydroxycholesterol  (mitochondrion)

64. Squalene synthase (SQLSr), EC 2.5.1.21
   H+ + NADPH + 2 farnesyl diphosphate -> NADP+ + 2 diphosphate + squalene c30h50  (endoplasmic reticulum)
   Genes: Fdft1

65. Presqualene Diphosphate:Farnesyl-Diphosphate Farnesyltransferase (r0575)
   H+ + NADPH + presqualene diphosphate <-> NADP+ + diphosphate + squalene c30h50  (endoplasmic reticulum)
   Genes: Fdft1

66. Squalene epoxidase, endoplasmic reticular (NADP) (SQLEr), EC 1.14.13.132, 1.14.14.17, 1.14.99.7
   o2 + H+ + NADPH + squalene c30h50 -> h2o + NADP+ + s squalene 2 3 epoxide c30h50o  (endoplasmic reticulum)
   Genes: Sqle

67. lanosterol synthase (LNSTLSr), EC 5.4.99.7
   s squalene 2 3 epoxide c30h50o -> lanosterol c30h50o  (endoplasmic reticulum)
   Genes: Lss

68. cytochrome P450 lanosterol 14-alpha-demethylase (LNS14DMr)
   3 o2 + 2 H+ + 3 NADPH + lanosterol c30h50o -> 4 h2o + 3 NADP+ + 4 4 dimethylcholesta 8 14 24 trienol c29h46o + formate  (endoplasmic reticulum)
   Genes: LOC100762189

69. C-14 sterol reductase (C14STRr)
   H+ + NADPH + 4 4 dimethylcholesta 8 14 24 trienol c29h46o <-> NADP+ + 4 4 dimethylzymosterol c29h48o  (endoplasmic reticulum)
   Genes: Tm7sf2

70. C-4 sterol methyl oxidase (4,4-dimethylzymosterol) (C4STMO1r)
   3 o2 + 3 H+ + 3 NADPH + 4 4 dimethylzymosterol c29h48o -> 4 h2o + 3 NADP+ + 4 methylzymosterol intermediate 1 c29h46o3  (endoplasmic reticulum)
   Genes: Msmo1 or Faxdc2

71. C-3 sterol dehydrogenase (4-methylzymosterol) (C3STDH1Pr)
   NADP+ + 4 methylzymosterol intermediate 1 c29h46o3 <-> co2 + H+ + NADPH + 4 methylzymosterol intermediate 2 c28h44o  (endoplasmic reticulum)
   Genes: Nsdhl or LOC100768776

72. C-4 methyl sterol oxidase (C4STMO2Pr)
   o2 + NADP+ + 4 methylzymosterol intermediate 2 c28h44o -> co2 + H+ + NADPH + 5alpha-Cholesta-8,24-dien-3-one  (endoplasmic reticulum)
   Genes: Nsdhl

73. C-3 sterol keto reductase (zymosterol) (C3STKR2r)
   H+ + NADPH + 5alpha-Cholesta-8,24-dien-3-one -> NADP+ + zymosterol c27h44o  (endoplasmic reticulum)
   Genes: Hsd17b7

74. 3-beta-hydroxysteroid-delta(8),delta(7)-isomerase (EBP1r), EC 5.3.3.5
   zymosterol c27h44o -> 5alpha-cholesta-7,24-dien-3beta-ol  (endoplasmic reticulum)
   Genes: Ebp

75. Lathosterol oxidase (LSTO1r)
   o2 + H+ + NADPH + 5alpha-cholesta-7,24-dien-3beta-ol -> 2 h2o + NADP+ + 7-dehydrodesmosterol  (endoplasmic reticulum)
   Genes: Sc5d

76. 7-dehydrocholesterol reductase (DHCR71r), EC 1.3.1.21
   H+ + NADPH + 7-dehydrodesmosterol -> NADP+ + desmosterol; 3beta-cholesta-5,24-dien-3-ol  (endoplasmic reticulum)
   Genes: Dhcr7

77. 24-dehydrocholesterol reductase (NADPH) (r1380), EC 1.3.1.72
   H+ + NADPH + zymosterol c27h44o <-> NADP+ + 5alpha-cholest-8-en-3beta-ol  (endoplasmic reticulum)
   Genes: Dhcr24

78. 3-beta-hydroxysteroid-delta(8),delta(7)-isomerase (EBP2r), EC 5.3.3.5
   5alpha-cholest-8-en-3beta-ol <-> 5alpha-cholest-7-en-3beta-ol  (endoplasmic reticulum)
   Genes: Ebp

79. Lathosterol oxidase (LSTO2r), EC 1.14.21.6
   o2 + H+ + NADPH + 5alpha-cholest-7-en-3beta-ol -> 2 h2o + NADP+ + cholesta-5,7-dien-3beta-ol  (endoplasmic reticulum)
   Genes: Sc5d or Cyp7a1

80. 7-dehydrocholesterol reductase (DHCR72r), EC 1.3.1.21
   H+ + NADPH + cholesta-5,7-dien-3beta-ol -> NADP+ + chsterol c  (endoplasmic reticulum)
   Genes: Dhcr7

81. Acyl Coenzyme A:Cholesterol O-Acyltransferase (HMR_3625)
   chsterol c + lauroyl coenzyme a -> CoA + cholest-5-en-3beta-yl dodecanoate  (endoplasmic reticulum)
   Genes: Soat1 or Soat2

82. Steryl-Ester Acylhydrolase (HMR_3684)
   h2o + cholest-5-en-3beta-yl dodecanoate -> H+ + chsterol c + dodecanoic acid  (endoplasmic reticulum)
   Genes: Lipa or Cel

83. Acyl Coenzyme A:Cholesterol O-Acyltransferase (HMR_3626)
   chsterol c + tridecanoyl coenzyme a -> CoA + cholesterol-ester-tridec  (endoplasmic reticulum)
   Genes: Soat1 or Soat2

84. Steryl-Ester Acylhydrolase (HMR_3685)
   h2o + cholesterol-ester-tridec -> H+ + chsterol c + tridecanoic acid  (endoplasmic reticulum)
   Genes: Lipa or Cel

85. Acyl Coenzyme A:Cholesterol O-Acyltransferase (HMR_3627)
   chsterol c + myristoyl coenzyme a -> CoA + cholest-5-en-3beta-yl tetradecanoate  (endoplasmic reticulum)
   Genes: Soat1 or Soat2

86. Steryl-Ester Acylhydrolase (HMR_3686)
   h2o + cholest-5-en-3beta-yl tetradecanoate -> H+ + chsterol c + tetradecanoic acid  (endoplasmic reticulum)
   Genes: Lipa or Cel

87. Acyl Coenzyme A:Cholesterol O-Acyltransferase (HMR_3628)
   chsterol c + 9e-tetradecenoyl coenzyme a -> CoA + cholest-5-en-3b-yl (9z-tetradecenoate)  (endoplasmic reticulum)
   Genes: Soat1 or Soat2

88. Steryl-Ester Acylhydrolase (HMR_3687)
   h2o + cholest-5-en-3b-yl (9z-tetradecenoate) -> H+ + chsterol c + 9e-tetradecenoic acid (n-c14:1)  (endoplasmic reticulum)
   Genes: Lipa or Cel

89. Acyl Coenzyme A:Cholesterol O-Acyltransferase (HMR_3629)
   chsterol c + cis-7-tetradecenoyl-CoA -> CoA + cholesterol-ester-7-tetrade  (endoplasmic reticulum)
   Genes: Soat1 or Soat2

90. Steryl-Ester Acylhydrolase (HMR_3688)
   h2o + cholesterol-ester-7-tetrade -> H+ + chsterol c + 7z-tetradecenoic acid  (endoplasmic reticulum)
   Genes: Lipa or Cel

91. Acyl Coenzyme A:Cholesterol O-Acyltransferase (HMR_3630)
   chsterol c + (5Z)-tetradecenoyl-CoA(4-) -> CoA + cholesterol-ester-5-tetra  (endoplasmic reticulum)
   Genes: Soat1 or Soat2

92. Steryl-Ester Acylhydrolase (HMR_3689)
   h2o + cholesterol-ester-5-tetra -> H+ + chsterol c + 5z-tetradecenoic acid  (endoplasmic reticulum)
   Genes: Lipa or Cel

93. Acyl Coenzyme A:Cholesterol O-Acyltransferase (HMR_3631)
   chsterol c + pentadecanoyl coenzyme a -> CoA + cholest-5-en-3b-yl (pentadecanoate)  (endoplasmic reticulum)
   Genes: Soat1 or Soat2

94. Steryl-Ester Acylhydrolase (HMR_3690)
   h2o + cholest-5-en-3b-yl (pentadecanoate) -> H+ + chsterol c + pentadecanoic acid  (endoplasmic reticulum)
   Genes: Lipa or Cel

95. Acyl Coenzyme A:Cholesterol O-Acyltransferase (HMR_3633)
   chsterol c + 7z-hexadecenoyl coenzyme a -> CoA + cholesterol-ester-7-hexa  (endoplasmic reticulum)
   Genes: Soat1 or Soat2

96. Steryl-Ester Acylhydrolase (HMR_3692)
   h2o + cholesterol-ester-7-hexa -> H+ + chsterol c + 7z-hexadecenoic acid  (endoplasmic reticulum)
   Genes: Lipa or Cel

97. Acyl Coenzyme A:Cholesterol O-Acyltransferase (HMR_3635)
   chsterol c + heptadecanoyl coenzyme a -> CoA + cholest-5-en-3b-yl (heptadecanoate)  (endoplasmic reticulum)
   Genes: Soat1 or Soat2

98. Steryl-Ester Acylhydrolase (HMR_3694)
   h2o + cholest-5-en-3b-yl (heptadecanoate) -> H+ + chsterol c + margaric acid  (endoplasmic reticulum)
   Genes: Lipa or Cel

99. Acyl Coenzyme A:Cholesterol O-Acyltransferase (HMR_3636)
   chsterol c + 10z-heptadecenoyl coenzyme a -> CoA + cholest-5-en-3b-yl (9z-heptadecenoate)  (endoplasmic reticulum)
   Genes: Soat1 or Soat2

100. Steryl-Ester Acylhydrolase (HMR_3695)
   h2o + cholest-5-en-3b-yl (9z-heptadecenoate) -> H+ + chsterol c + 10z-heptadecenoic acid  (endoplasmic reticulum)
   Genes: Lipa or Cel

101. Acyl Coenzyme A:Cholesterol O-Acyltransferase (HMR_3637)
   chsterol c + 9z-heptadecenoyl coenzyme a -> CoA + cholesterol-ester-9-heptade  (endoplasmic reticulum)
   Genes: Soat1 or Soat2

102. Steryl-Ester Acylhydrolase (HMR_3696)
   h2o + cholesterol-ester-9-heptade -> H+ + chsterol c + 9z-heptadecenoic acid  (endoplasmic reticulum)
   Genes: Lipa or Cel

103. Acyl Coenzyme A:Cholesterol O-Acyltransferase (HMR_3639)
   chsterol c + 13z-octadecenoyl coenzyme a -> CoA + cholesterol-ester-13-octade  (endoplasmic reticulum)
   Genes: Soat1 or Soat2

104. Steryl-Ester Acylhydrolase (HMR_3698)
   h2o + cholesterol-ester-13-octade -> H+ + chsterol c + 13z-octadecenoic acid  (endoplasmic reticulum)
   Genes: Lipa or Cel

105. Acyl Coenzyme A:Cholesterol O-Acyltransferase (HMR_3640)
   chsterol c + cis-vaccenoyl CoA -> CoA + cholesterol-ester-cis-vac  (endoplasmic reticulum)
   Genes: Soat1 or Soat2

106. Steryl-Ester Acylhydrolase (HMR_3699)
   h2o + cholesterol-ester-cis-vac -> H+ + chsterol c + vaccenic acid  (endoplasmic reticulum)
   Genes: Lipa or Cel

107. Acyl Coenzyme A:Cholesterol O-Acyltransferase (HMR_3642)
   chsterol c + 9e-octadecenoic acid -> CoA + cholesterol-ester-9-octa  (endoplasmic reticulum)
   Genes: Soat1 or Soat2

108. Steryl-Ester Acylhydrolase (HMR_3701)
   h2o + cholesterol-ester-9-octa -> H+ + chsterol c + elaidic acid  (endoplasmic reticulum)
   Genes: Lipa or Cel

109. Acyl Coenzyme A:Cholesterol O-Acyltransferase (HMR_3644)
   chsterol c + 6Z,9Z-octadecadienoyl-CoA -> CoA + cholesterol-ester-6,9-octa  (endoplasmic reticulum)
   Genes: Soat1 or Soat2

110. Steryl-Ester Acylhydrolase (HMR_3703)
   h2o + cholesterol-ester-6,9-octa -> H+ + chsterol c + linoelaidic acid (all trans c18:2)  (endoplasmic reticulum)
   Genes: Lipa or Cel

111. Acyl Coenzyme A:Cholesterol O-Acyltransferase (HMR_3645)
   chsterol c + nonadecanoyl coenzyme a -> CoA + cholest-5-en-3beta-yl nonadecanoate  (endoplasmic reticulum)
   Genes: Soat1 or Soat2

112. Steryl-Ester Acylhydrolase (HMR_3704)
   h2o + cholest-5-en-3beta-yl nonadecanoate -> H+ + chsterol c + nonadecanoic acid  (endoplasmic reticulum)
   Genes: Lipa or Cel

113. Acyl Coenzyme A:Cholesterol O-Acyltransferase (HMR_3646)
   chsterol c + arachidyl coenzyme a -> CoA + cholest-5-en-3beta-yl eicosanoate  (endoplasmic reticulum)
   Genes: Soat1 or Soat2

114. Steryl-Ester Acylhydrolase (HMR_3705)
   h2o + cholest-5-en-3beta-yl eicosanoate -> H+ + chsterol c + arachidic acid  (endoplasmic reticulum)
   Genes: Lipa or Cel

115. Acyl Coenzyme A:Cholesterol O-Acyltransferase (HMR_3647)
   chsterol c + 13z-eicosenoyl coenzyme a -> CoA + cholesterol-ester-13-eicose  (endoplasmic reticulum)
   Genes: Soat1 or Soat2

116. Steryl-Ester Acylhydrolase (HMR_3706)
   h2o + cholesterol-ester-13-eicose -> H+ + chsterol c + 13z-eicosenoic acid  (endoplasmic reticulum)
   Genes: Lipa or Cel

117. Acyl Coenzyme A:Cholesterol O-Acyltransferase (HMR_3648)
   chsterol c + 11-cis-eicosenoyl-coa -> CoA + cholest-5-en-3beta-yl (11z-eicosenoate)  (endoplasmic reticulum)
   Genes: Soat1 or Soat2

118. Steryl-Ester Acylhydrolase (HMR_3707)
   h2o + cholest-5-en-3beta-yl (11z-eicosenoate) -> H+ + chsterol c + 11-cis-eicosenoate  (endoplasmic reticulum)
   Genes: Lipa or Cel

119. Acyl Coenzyme A:Cholesterol O-Acyltransferase (HMR_3649)
   chsterol c + 9z-eicosenoyl coenzyme a -> CoA + cholesterol-ester-9-eicose  (endoplasmic reticulum)
   Genes: Soat1 or Soat2

120. Steryl-Ester Acylhydrolase (HMR_3708)
   h2o + cholesterol-ester-9-eicose -> H+ + chsterol c + 9z-eicosenoic acid  (endoplasmic reticulum)
   Genes: Lipa or Cel

121. Acyl Coenzyme A:Cholesterol O-Acyltransferase (HMR_3650)
   chsterol c + 8z,11z-eicosadienoyl coenzyme a -> CoA + cholesterol-ester-8,11-eico  (endoplasmic reticulum)
   Genes: Soat1 or Soat2

122. Steryl-Ester Acylhydrolase (HMR_3709)
   h2o + cholesterol-ester-8,11-eico -> H+ + chsterol c + 8z,11z-eicosadienoic acid  (endoplasmic reticulum)
   Genes: Lipa or Cel

123. Acyl Coenzyme A:Cholesterol O-Acyltransferase (HMR_3651)
   chsterol c + 5z,8z,11z-eicosatrienoyl coenzyme a -> CoA + cholesterol-ester-5,8,11-eico  (endoplasmic reticulum)
   Genes: Soat1 or Soat2

124. Steryl-Ester Acylhydrolase (HMR_3710)
   h2o + cholesterol-ester-5,8,11-eico -> chsterol c + 5z,8z,11z-eicosatrienoic acid  (endoplasmic reticulum)
   Genes: Lipa or Cel

125. Acyl Coenzyme A:Cholesterol O-Acyltransferase (HMR_3652)
   chsterol c + heneicosanoyl coenzyme a -> CoA + cholesterol-ester-heneico  (endoplasmic reticulum)
   Genes: Soat1 or Soat2

126. Steryl-Ester Acylhydrolase (HMR_3711)
   h2o + cholesterol-ester-heneico -> H+ + chsterol c + heneicosanoic acid  (endoplasmic reticulum)
   Genes: Lipa or Cel

127. Acyl Coenzyme A:Cholesterol O-Acyltransferase (HMR_3653)
   chsterol c + docosanoyl coenzyme a -> CoA + cholest-5-en-3beta-yl docosanoate  (endoplasmic reticulum)
   Genes: Soat1 or Soat2

128. Steryl-Ester Acylhydrolase (HMR_3712)
   h2o + cholest-5-en-3beta-yl docosanoate -> H+ + chsterol c + docosanoic acid  (endoplasmic reticulum)
   Genes: Lipa or Cel

129. Acyl Coenzyme A:Cholesterol O-Acyltransferase (HMR_3654)
   chsterol c + Docosenoyl-CoA -> CoA + cholest-5-en-3b-yl (13z-docosenoate)  (endoplasmic reticulum)
   Genes: Soat1 or Soat2

130. Steryl-Ester Acylhydrolase (HMR_3713)
   h2o + cholest-5-en-3b-yl (13z-docosenoate) -> H+ + chsterol c + 13-docosenoate  (endoplasmic reticulum)
   Genes: Lipa or Cel

131. Acyl Coenzyme A:Cholesterol O-Acyltransferase (HMR_3655)
   chsterol c + 11z-docosenoyl coenzyme a -> CoA + cholesterol-ester-11-docose  (endoplasmic reticulum)
   Genes: Soat1 or Soat2

132. Steryl-Ester Acylhydrolase (HMR_3714)
   h2o + cholesterol-ester-11-docose -> H+ + chsterol c + 11z-docosenoic acid  (endoplasmic reticulum)
   Genes: Lipa or Cel

133. Acyl Coenzyme A:Cholesterol O-Acyltransferase (HMR_3656)
   chsterol c + tricosanoyl coenzyme a -> CoA + cholesterol-ester-trico  (endoplasmic reticulum)
   Genes: Soat1 or Soat2

134. Steryl-Ester Acylhydrolase (HMR_3715)
   h2o + cholesterol-ester-trico -> H+ + chsterol c + tricosanoic acid  (endoplasmic reticulum)
   Genes: Lipa or Cel

135. Acyl Coenzyme A:Cholesterol O-Acyltransferase (HMR_3657)
   chsterol c + Lignoceroyl coenzyme A -> CoA + cholesterol-ester-tetraco  (endoplasmic reticulum)
   Genes: Soat1 or Soat2

136. Steryl-Ester Acylhydrolase (HMR_3716)
   h2o + cholesterol-ester-tetraco -> H+ + chsterol c + lignocerate  (endoplasmic reticulum)
   Genes: Lipa or Cel

137. Acyl Coenzyme A:Cholesterol O-Acyltransferase (HMR_3658)
   chsterol c + nervonyl coenzyme a -> CoA + cholest-5-en-3beta-yl (15z-tetracosenoate)  (endoplasmic reticulum)
   Genes: Soat1 or Soat2

138. Steryl-Ester Acylhydrolase (HMR_3717)
   h2o + cholest-5-en-3beta-yl (15z-tetracosenoate) -> H+ + chsterol c + nervonic acid  (endoplasmic reticulum)
   Genes: Lipa or Cel

139. Acyl Coenzyme A:Cholesterol O-Acyltransferase (HMR_3659)
   chsterol c + hexacosanoyl coa n c260coa c47h82n7o17p3s -> CoA + cholesterol-ester-hexacosa  (endoplasmic reticulum)
   Genes: Soat1 or Soat2

140. Steryl-Ester Acylhydrolase (HMR_3718)
   h2o + cholesterol-ester-hexacosa -> H+ + chsterol c + Hexacosanoic acid  (endoplasmic reticulum)
   Genes: Lipa or Cel

141. Acyl Coenzyme A:Cholesterol O-Acyltransferase (HMR_3660)
   chsterol c + 17z-hexacosenoyl coenzyme a -> CoA + cholesterol-ester-hexecose  (endoplasmic reticulum)
   Genes: Soat1 or Soat2

142. Steryl-Ester Acylhydrolase (HMR_3719)
   h2o + cholesterol-ester-hexecose -> H+ + chsterol c + 17z-hexacosenoic acid  (endoplasmic reticulum)
   Genes: Lipa or Cel

143. Acyl Coenzyme A:Cholesterol O-Acyltransferase (HMR_3662)
   chsterol c + stearidonyl coenzyme a -> CoA + cholesterol-ester-6,9,12,15-octa  (endoplasmic reticulum)
   Genes: Soat1 or Soat2

144. Steryl-Ester Acylhydrolase (HMR_3721)
   h2o + cholesterol-ester-6,9,12,15-octa -> H+ + chsterol c + stearidonic acid c18:4, n-3  (endoplasmic reticulum)
   Genes: Lipa or Cel

145. Acyl Coenzyme A:Cholesterol O-Acyltransferase (HMR_3663)
   chsterol c + eicosatetranoyl coenzyme a -> CoA + cholesterol-ester-8,11,14,17-eico  (endoplasmic reticulum)
   Genes: Soat1 or Soat2

146. Steryl-Ester Acylhydrolase (HMR_3722)
   h2o + cholesterol-ester-8,11,14,17-eico -> H+ + chsterol c + omega-3-arachidonic acid  (endoplasmic reticulum)
   Genes: Lipa or Cel

147. Acyl Coenzyme A:Cholesterol O-Acyltransferase (HMR_3664)
   chsterol c + timnodonyl coenzyme a -> CoA + Cholest-5-En-3Beta-Yl (5Z,8Z,11Z,14Z,17Z-Eicosapentaenoate)  (endoplasmic reticulum)
   Genes: Soat1 or Soat2

148. Steryl-Ester Acylhydrolase (HMR_3723)
   h2o + Cholest-5-En-3Beta-Yl (5Z,8Z,11Z,14Z,17Z-Eicosapentaenoate) -> H+ + chsterol c + 5,8,11,14,17-eicosapentenoic acid  (endoplasmic reticulum)
   Genes: Lipa or Cel

149. Acyl Coenzyme A:Cholesterol O-Acyltransferase (HMR_3665)
   chsterol c + clupanodonyl coa -> CoA + cholest-5-en-3beta-yl (7z,10z,13z,16z,19z-docosapentaenoate)  (endoplasmic reticulum)
   Genes: Soat1 or Soat2

150. Steryl-Ester Acylhydrolase (HMR_3724)
   h2o + cholest-5-en-3beta-yl (7z,10z,13z,16z,19z-docosapentaenoate) -> H+ + chsterol c + docosapentaenoic acid  (endoplasmic reticulum)
   Genes: Lipa or Cel

151. Acyl Coenzyme A:Cholesterol O-Acyltransferase (HMR_3666)
   chsterol c + tetracosapentaenoyl coenzyme a, n-3 -> CoA + cholesterol-ester-9,12,15,18,21-tetra  (endoplasmic reticulum)
   Genes: Soat1 or Soat2

152. Steryl-Ester Acylhydrolase (HMR_3725)
   h2o + cholesterol-ester-9,12,15,18,21-tetra -> H+ + chsterol c + 9z,12z,15z,18z,21z-tetracosapentaenoic acid  (endoplasmic reticulum)
   Genes: Lipa or Cel

153. Acyl Coenzyme A:Cholesterol O-Acyltransferase (HMR_3667)
   chsterol c + tetracosahexaenoyl coenzyme a -> CoA + cholesterol-ester-6,9,12,15,18,21-tetra  (endoplasmic reticulum)
   Genes: Soat1 or Soat2

154. Steryl-Ester Acylhydrolase (HMR_3726)
   h2o + cholesterol-ester-6,9,12,15,18,21-tetra -> H+ + chsterol c + 6z,9z,12z,15z,18z,21z-tetracosahexaenoic acid  (endoplasmic reticulum)
   Genes: Lipa or Cel

155. Acyl Coenzyme A:Cholesterol O-Acyltransferase (HMR_3668)
   chsterol c + cervonyl coenzyme a -> CoA + Cholest-5-En-3Beta-Yl (4Z,7Z,10Z,13Z,16Z,19Z-Docosahexaenoate)  (endoplasmic reticulum)
   Genes: Soat1 or Soat2

156. Steryl-Ester Acylhydrolase (HMR_3727)
   h2o + Cholest-5-En-3Beta-Yl (4Z,7Z,10Z,13Z,16Z,19Z-Docosahexaenoate) -> H+ + chsterol c + cervonic acid, c22:6 n-3  (endoplasmic reticulum)
   Genes: Lipa or Cel

157. Acyl Coenzyme A:Cholesterol O-Acyltransferase (HMR_3669)
   chsterol c + 11z,14z,17z-eicosatrienoyl coenzyme a -> CoA + cholesterol-ester-11,14,17-eico  (endoplasmic reticulum)
   Genes: Soat1 or Soat2

158. Steryl-Ester Acylhydrolase (HMR_3728)
   h2o + cholesterol-ester-11,14,17-eico -> H+ + chsterol c + 11z,14z,17z-eicosatrienoic acid  (endoplasmic reticulum)
   Genes: Lipa or Cel

159. Acyl Coenzyme A:Cholesterol O-Acyltransferase (HMR_3670)
   chsterol c + 13z,16z,19z-docosatrienoyl coenzyme a -> CoA + cholesterol-ester-13,16,19-doco  (endoplasmic reticulum)
   Genes: Soat1 or Soat2

160. Steryl-Ester Acylhydrolase (HMR_3729)
   h2o + cholesterol-ester-13,16,19-doco -> H+ + chsterol c + 13z,16z,19z-docosatrienoic acid  (endoplasmic reticulum)
   Genes: Lipa or Cel

161. Acyl Coenzyme A:Cholesterol O-Acyltransferase (HMR_3675)
   chsterol c + dihomo-gamma-linolenyl coenzyme a -> CoA + cholest-5-en-3beta-yl (8z,11z,14z-eicosatrienoate)  (endoplasmic reticulum)
   Genes: Soat1 or Soat2

162. Steryl-Ester Acylhydrolase (HMR_3734)
   h2o + cholest-5-en-3beta-yl (8z,11z,14z-eicosatrienoate) -> H+ + chsterol c + dihomo-gamma-linolenic acid (n-6)  (endoplasmic reticulum)
   Genes: Lipa or Cel

163. Acyl Coenzyme A:Cholesterol O-Acyltransferase (HMR_3677)
   chsterol c + adrenyl coenzyme a -> CoA + cholest-5-en-3beta-yl (7z,10z,13z,16z-docosatetraenoate)  (endoplasmic reticulum)
   Genes: Soat1 or Soat2

164. Steryl-Ester Acylhydrolase (HMR_3736)
   h2o + cholest-5-en-3beta-yl (7z,10z,13z,16z-docosatetraenoate) -> H+ + chsterol c + adrenic acid  (endoplasmic reticulum)
   Genes: Lipa or Cel

165. Acyl Coenzyme A:Cholesterol O-Acyltransferase (HMR_3678)
   chsterol c + tetracosatetraenoyl coenzyme a -> CoA + cholesterol-ester-9,12,15,18-tetraco  (endoplasmic reticulum)
   Genes: Soat1 or Soat2

166. Steryl-Ester Acylhydrolase (HMR_3737)
   h2o + cholesterol-ester-9,12,15,18-tetraco -> H+ + chsterol c + 9z,12z,15z,18z-tetracosatetraenoic acid  (endoplasmic reticulum)
   Genes: Lipa or Cel

167. Acyl Coenzyme A:Cholesterol O-Acyltransferase (HMR_3679)
   chsterol c + tetracosapentaenoyl coenzyme a, n-6 -> CoA + cholesterol-ester-6,9,12,15,18-tetraco  (endoplasmic reticulum)
   Genes: Soat1 or Soat2

168. Steryl-Ester Acylhydrolase (HMR_3738)
   h2o + cholesterol-ester-6,9,12,15,18-tetraco -> H+ + chsterol c + 6z,9z,12z,15z,18z-tetracosapentaenoic acid  (endoplasmic reticulum)
   Genes: Lipa or Cel

169. Acyl Coenzyme A:Cholesterol O-Acyltransferase (HMR_3680)
   chsterol c + docosa-4,7,10,13,16-pentaenoyl coenzyme a -> CoA + cholesterol-ester-4,7,10,13,16-docosa  (endoplasmic reticulum)
   Genes: Soat1 or Soat2

170. Steryl-Ester Acylhydrolase (HMR_3739)
   h2o + cholesterol-ester-4,7,10,13,16-docosa -> H+ + chsterol c + (4z,7z,10z,13z,16z)-docosa-4,7,10,13,16-pentaenoic acid  (endoplasmic reticulum)
   Genes: Lipa or Cel

171. Acyl Coenzyme A:Cholesterol O-Acyltransferase (HMR_3681)
   chsterol c + (11z,14z)-icosadienoyl coenzyme a -> CoA + cholest-5-en-3beta-yl (11z,14z-eicosadienoate)  (endoplasmic reticulum)
   Genes: Soat1 or Soat2

172. Steryl-Ester Acylhydrolase (HMR_3740)
   h2o + cholest-5-en-3beta-yl (11z,14z-eicosadienoate) -> H+ + chsterol c + 11z,14z-eicosadienoic acid  (endoplasmic reticulum)
   Genes: Lipa or Cel

173. Acyl Coenzyme A:Cholesterol O-Acyltransferase (HMR_3682)
   chsterol c + 13z,16z-docosadienoyl coenzyme a -> CoA + cholest-5-en-3beta-yl (13z,16z-docosadienoate)  (endoplasmic reticulum)
   Genes: Soat1 or Soat2

174. Steryl-Ester Acylhydrolase (HMR_3741)
   h2o + cholest-5-en-3beta-yl (13z,16z-docosadienoate) -> H+ + chsterol c + 13z,16z-docosadienoic acid  (endoplasmic reticulum)
   Genes: Lipa or Cel

175. 5Alpha-Cholest-7-En-3Beta-Ol Delta7-Delta8-Isomerase (r1381)
   5alpha-cholest-7-en-3beta-ol <-> 5alpha-cholest-8-en-3beta-ol  (endoplasmic reticulum)
   Genes: Ebp

176. C-4 methyl sterol oxidase (C4STMO2r)
   o2 + NAD+ + 4 methylzymosterol intermediate 2 c28h44o -> co2 + H+ + NADH + 5alpha-Cholesta-8,24-dien-3-one  (endoplasmic reticulum)
   Genes: Msmo1 or Nsdhl or Faxdc2

177. C-3 sterol dehydrogenase (4-methylzymosterol) (C3STDH1r), EC 5.3.3.1
   NAD+ + 4 methylzymosterol intermediate 1 c29h46o3 -> co2 + H+ + NADH + 4 methylzymosterol intermediate 2 c28h44o  (endoplasmic reticulum)
   Genes: Nsdhl or LOC100768776

178. Hydrolysis of 1-Gamma-Linolenoyl-Cholesterol, Cholesterol-Ester (18:3, Delta 6, 9, 12) (XOLEST183CEH)
   h2o + 1-gamma-linolenoyl-cholesterol, cholesterol-ester (18:3, delta 6, 9, 12) -> chsterol c + H+ + gamma-linolenic acid  (lysosome)
   Genes: Lipa or Cel

179. Steryl-Ester Acylhydrolase (XOLEST205CEH)
   h2o + 1-timnodnoyl-cholesterol, cholesterol-ester (20:5, delta 5,8,11,14,17) -> chsterol c + H+ + 5,8,11,14,17-eicosapentenoic acid  (lysosome)
   Genes: Lipa or Cel

180. Steryl-Ester Acylhydrolase (XOLEST226CEH)
   h2o + cholesteryl docosahexanoate, cholesterol-ester (22:6, delta 4,7,10,13,16,19) -> chsterol c + H+ + cervonic acid, c22:6 n-3  (lysosome)
   Genes: Lipa or Cel

181. Farnesyl-diphosphate farnesyltransferase (r0170)
   2 farnesyl diphosphate -> presqualene diphosphate + diphosphate  (endoplasmic reticulum)
   Genes: Fdft1

Genes: Acat1, Tm7sf2, Nsdhl, LOC100768776, Hsd17b7, Msmo1, Faxdc2, Soat1, Soat2, Dhcr7, Ggps1, Fdps, Mvd, Ebp, Dhcr24, Hmgcs1, Hmgcl, Fdft1, Sqle, Lss, LOC100762189, Lbr, Sc5d, Lipa, Cel, Idi1, Idi2, Lcat, Cyp7a1, Mvk, Pmvk